Pathway: Nitrogen metabolism - Chryseobacterium sp. 3008163
KEGG pathway chrs00910
Organism: Chryseobacterium sp. 3008163 (Prokaryotes > Bacteria > Bacteroidota > Chryseobacterium)
Derived from the reference map by orthology, which does not show that the pathway is active here.
Only part of this genome's gene assignments is listed here.
Class: Metabolism > Energy metabolism

Reactions:
* Nitrite => Nitric oxide. Nitric oxide + H2O + Ferricytochrome c <=> Nitrite + Ferrocytochrome c + H+ (R00783, EC 1.7.2.1). Catalysed by nitrite reductase (NO-forming): nirK (EAG08_01330).
* Nitrite => Nitric oxide. Nitric oxide + H2O + Oxidized azurin <=> Nitrite + Reduced azurin + H+ (R00785, EC 1.7.2.1). Catalysed by nitrite reductase (NO-forming): nirK.
* Nitric oxide => Nitrous oxide. 2 Nitric oxide + 2 Ferrocytochrome c + 2 H+ <=> Nitrous oxide + 2 Ferricytochrome c + H2O (R00294, EC 1.7.2.5). Catalysed by nitric oxide reductase subunit B: EAG08_01200, EAG08_01305.
* Ammonia => L-Glutamine. ATP + L-Glutamate + Ammonia <=> ADP + Orthophosphate + L-Glutamine (R00253, EC 6.3.1.2). Catalysed by glutamine synthetase: EAG08_10230.
* L-Glutamate <=> Ammonia. L-Glutamate + NADP+ + H2O <=> 2-Oxoglutarate + Ammonia + NADPH + H+ (R00248, EC 1.4.1.4). Catalysed by glutamate dehydrogenase (NADP+): EAG08_10485.
* CO2 => HCO3-. HCO3- + H+ <=> CO2 + H2O (R10092, EC 4.2.1.1). Catalysed by carbonic anhydrase: EAG08_09565, EAG08_09580.
* 2-Nitropropane => Nitrite. Ethylnitronate + Oxygen + Reduced FMN <=> Acetaldehyde + Nitrite + FMN + H2O (R00025, EC 1.13.12.16). Catalysed by nitronate monooxygenase: EAG08_18660.
